One subsystem of AGORA2 Staphylococcus aureus M1521, a genome-scale metabolic model of Staphylococcus aureus M1521, version 2.01: 5 reactions and 3 genes.

- H2O + Sucrose 6-phosphate -> D-Fructose + D-Glucose 6-phosphate in the cytosol. beta-fructofuranosidase (EC 3.2.1.26), no gene assigned.
- H2O + Maltose -> 2 D-glucose in the cytosol. Alpha-Glucosidase (EC 3.2.1.20), encoded by UEE_RS09410.
- H2O + Maltose 6-phosphate -> D-Glucose 6-phosphate + D-glucose in the cytosol. maltose-6-phosphate hydrolase (EC 3.2.1.122), no gene assigned.
- Acetyl-CoA + Maltose <-> Acetyl-maltose + CoA in the cytosol. maltose O-acetyltransferase (EC 2.3.1.79), encoded by UEE_RS14720.
- H2O + alpha,alpha-Trehalose 6-phosphate -> D-Glucose 6-phosphate + D-glucose in the cytosol. trehalose-6-phosphate hydrolase (EC 3.2.1.93), encoded by UEE_RS17615.

Genes: UEE_RS09410, UEE_RS14720, UEE_RS17615

Subsystem: Starch and sucrose metabolism